A KEGG organism pathway
Organism: Psychrobacter sp. P2G3 (Prokaryotes > Bacteria > other Gammaproteobacteria > Psychrobacter) (part 2 of 2)
Genes are placed on KEGG's reference pathway by orthology. The organism may not use every step.

## Further reactions
Adipyl-CoA <=> 5-Carboxy-2-pentenoyl-CoA. Adipyl-CoA + FAD <=> 5-Carboxy-2-pentenoyl-CoA + FADH2 (R06943, EC 1.3.99.-). Catalysed by acyl-CoA dehydrogenase: AK823_06815.
L-Glutamate <=> L-Glutamine. 2 L-Glutamate + NADP+ <=> L-Glutamine + 2-Oxoglutarate + NADPH + H+ (R00114, EC 1.4.1.13). Catalysed by glutamate synthase (NADPH) large chain: gltB; glutamate synthase (NADPH) small chain: AK823_11915.
L-Glutamate <=> 2-Oxoglutarate. L-Glutamate + NAD+ + H2O <=> 2-Oxoglutarate + Ammonia + NADH + H+ (R00243, EC 1.4.1.2). Catalysed by glutamate dehydrogenase: AK823_07445.
2-Oxoglutarate <=> Succinyl-CoA. 2-Oxoglutarate + CoA + NAD+ <=> Succinyl-CoA + CO2 + NADH + H+ (R08549, EC 1.2.1.105). Catalysed by 2-oxoglutarate dehydrogenase E1 component: AK823_00615; dihydrolipoyl dehydrogenase: AK823_00625, AK823_09220; 2-oxoglutarate dehydrogenase E2 component (dihydrolipoamide succinyltransferase): AK823_00620.
4-Aminobutanoate <=> Succinate semialdehyde. 4-Aminobutanoate + 2-Oxoglutarate <=> Succinate semialdehyde + L-Glutamate (R01648, EC 2.6.1.19). Catalysed by 4-aminobutyrate aminotransferase / (S)-3-amino-2-methylpropionate transaminase / 5-aminovalerate transaminase: AK823_04395.
L-Glutamate <=> L-Glutamyl-tRNA(Glu). tRNA(Glu) + L-Glutamate + ATP <=> L-Glutamyl-tRNA(Glu) + Diphosphate + AMP (R05578, EC 6.1.1.17). Catalysed by glutamyl-tRNA synthetase: AK823_13010.
L-Glutamyl-tRNA(Glu) <=> (S)-4-Amino-5-oxopentanoate. L-Glutamyl-tRNA(Glu) + NADPH + H+ <=> (S)-4-Amino-5-oxopentanoate + tRNA(Glu) + NADP+ (R04109, EC 1.2.1.70). Catalysed by glutamyl-tRNA reductase: AK823_01115.
(S)-4-Amino-5-oxopentanoate <=> 5-Aminolevulinate. 5-Aminolevulinate <=> (S)-4-Amino-5-oxopentanoate (R02272, EC 5.4.3.8). Catalysed by glutamate-1-semialdehyde 2,1-aminomutase: AK823_00990.
5-Aminolevulinate <=> Porphobilinogen. 2 5-Aminolevulinate <=> Porphobilinogen + 2 H2O (R00036, EC 4.2.1.24). Catalysed by porphobilinogen synthase: AK823_03440.
Porphobilinogen <=> Hydroxymethylbilane. 4 Porphobilinogen + H2O <=> Hydroxymethylbilane + 4 Ammonia (R00084, EC 2.5.1.61). Catalysed by hydroxymethylbilane synthase: AK823_00550.
Hydroxymethylbilane <=> Uroporphyrinogen III. Hydroxymethylbilane <=> Uroporphyrinogen III + H2O (R03165, EC 4.2.1.75). Catalysed by uroporphyrinogen-III synthase: AK823_00555.
Uroporphyrinogen III <=> Precorrin 2. 2 S-Adenosyl-L-methionine + Uroporphyrinogen III <=> 2 S-Adenosyl-L-homocysteine + Precorrin 2 (R03194, EC 2.1.1.107). Catalysed by uroporphyrin-III C-methyltransferase / precorrin-2 dehydrogenase / sirohydrochlorin ferrochelatase: AK823_07425.
Precorrin 2 <=> Sirohydrochlorin. Precorrin 2 + NAD+ <=> Sirohydrochlorin + NADH + H+ (R03947, EC 1.3.1.76). Catalysed by uroporphyrin-III C-methyltransferase / precorrin-2 dehydrogenase / sirohydrochlorin ferrochelatase: AK823_07425.
Isocitrate <=> Glyoxylate. Isocitrate <=> Succinate + Glyoxylate (R00479, EC 4.1.3.1). Catalysed by isocitrate/methylisocitrate lyase: AK823_09680.
3-Phospho-D-glycerate <=> 3-Phosphonooxypyruvate. 3-Phospho-D-glycerate + NAD+ <=> 3-Phosphonooxypyruvate + NADH + H+ (R01513, EC 1.1.1.95). Catalysed by D-3-phosphoglycerate dehydrogenase / 2-oxoglutarate reductase: AK823_02420.
D-Ribose 5-phosphate <=> 5-Phospho-alpha-D-ribose 1-diphosphate. ATP + D-Ribose 5-phosphate <=> AMP + 5-Phospho-alpha-D-ribose 1-diphosphate (R01049, EC 2.7.6.1). Catalysed by ribose-phosphate pyrophosphokinase: AK823_01080.
L-Serine <=> O-Acetyl-L-serine. L-Serine + Acetyl-CoA <=> O-Acetyl-L-serine + CoA (R00586, EC 2.3.1.30). Catalysed by serine O-acetyltransferase: AK823_06650.
L-Serine <=> 5,10-Methylenetetrahydromethanopterin. L-Serine + 5,6,7,8-Tetrahydromethanopterin <=> 5,10-Methylenetetrahydromethanopterin + Glycine + H2O (R09099, EC 2.1.2.1). Catalysed by glycine hydroxymethyltransferase: glyA.
2-Phospho-D-glycerate <=> 3-Phospho-D-glycerate (R01518, EC 5.4.2.12). Catalysed by 2,3-bisphosphoglycerate-independent phosphoglycerate mutase: AK823_03905.
alpha-D-Glucose 6-phosphate <=> beta-D-Fructose 6-phosphate (R02740, EC 5.3.1.9). Catalysed by glucose-6-phosphate isomerase: AK823_00715.
Toluate <=> cis-1,2-Dihydroxy-4-methylcyclohexa-3,5-diene-1-carboxylate. Toluate + Oxygen + NADPH + H+ <=> cis-1,2-Dihydroxy-4-methylcyclohexa-3,5-diene-1-carboxylate + NADP+ (R05291, EC 1.14.12.-). Catalysed by benzoate/toluate 1,2-dioxygenase subunit alpha: AK823_05000; benzoate/toluate 1,2-dioxygenase subunit beta: AK823_04995; benzoate/toluate 1,2-dioxygenase reductase component: AK823_04990.
cis-1,2-Dihydroxy-4-methylcyclohexa-3,5-diene-1-carboxylate <=> 4-Methylcatechol. cis-1,2-Dihydroxy-4-methylcyclohexa-3,5-diene-1-carboxylate + NADP+ <=> 4-Methylcatechol + CO2 + NADPH + H+ (R05293, EC 1.3.1.67). Catalysed by dihydroxycyclohexadiene carboxylate dehydrogenase: AK823_04985.
Maleylpyruvate <=> 3-Fumarylpyruvate (R03868, EC 5.2.1.4). Catalysed by maleylpyruvate isomerase: AK823_05135.
3,4-Dihydroxybenzoate <=> 3-Carboxy-cis,cis-muconate. 3,4-Dihydroxybenzoate + Oxygen <=> 3-Carboxy-cis,cis-muconate (R01631, EC 1.13.11.3). Catalysed by protocatechuate 3,4-dioxygenase, alpha subunit: AK823_05500; protocatechuate 3,4-dioxygenase, beta subunit: AK823_05495.
4-Hydroxybenzoate <=> 3,4-Dihydroxybenzoate. 4-Hydroxybenzoate + Oxygen + NADPH + H+ <=> 3,4-Dihydroxybenzoate + NADP+ + H2O (R01298, EC 1.14.13.2). Catalysed by p-hydroxybenzoate 3-monooxygenase: AK823_05505.
Benzoate <=> (1R,6S)-1,6-Dihydroxycyclohexa-2,4-diene-1-carboxylate. Benzoate + NADPH + H+ + Oxygen <=> (1R,6S)-1,6-Dihydroxycyclohexa-2,4-diene-1-carboxylate + NADP+ (R05622, EC 1.14.12.10). Catalysed by benzoate/toluate 1,2-dioxygenase subunit alpha: AK823_05000; benzoate/toluate 1,2-dioxygenase subunit beta: AK823_04995; benzoate/toluate 1,2-dioxygenase reductase component: AK823_04990.
S-(Hydroxymethyl)glutathione <=> S-Formylglutathione. S-(Hydroxymethyl)glutathione + NAD+ <=> S-Formylglutathione + NADH + H+ (R06983, EC 1.1.1.284). Catalysed by S-(hydroxymethyl)glutathione dehydrogenase / alcohol dehydrogenase: AK823_10210.
S-Formylglutathione <=> Formate. S-Formylglutathione + H2O <=> Formate + Glutathione (R00527, EC 3.1.2.12). Catalysed by S-formylglutathione hydrolase: AK823_10990.
Toluene <=> o-Cresol. Toluene + Oxygen + NADH + H+ <=> o-Cresol + NAD+ + H2O (R03560, EC 1.14.13.243). Catalysed by phenol/toluene 2-monooxygenase (NADH) P3/A3: AK823_07310; phenol/toluene 2-monooxygenase (NADH) P1/A1: AK823_07320; phenol/toluene 2-monooxygenase (NADH) P2/A2: AK823_07315; phenol/toluene 2-monooxygenase (NADH) P4/A4: AK823_07305; phenol/toluene 2-monooxygenase (NADH) P5/A5: AK823_07300; phenol/toluene 2-monooxygenase (NADH) P0/A0: AK823_07325.
o-Cresol <=> 2,3-Dihydroxytoluene. o-Cresol + Oxygen + NADH + H+ <=> 2,3-Dihydroxytoluene + NAD+ + H2O (R03608, EC 1.14.13.243). Catalysed by phenol/toluene 2-monooxygenase (NADH) P3/A3: AK823_07310; phenol/toluene 2-monooxygenase (NADH) P1/A1: AK823_07320; phenol/toluene 2-monooxygenase (NADH) P2/A2: AK823_07315; phenol/toluene 2-monooxygenase (NADH) P4/A4: AK823_07305; phenol/toluene 2-monooxygenase (NADH) P5/A5: AK823_07300; phenol/toluene 2-monooxygenase (NADH) P0/A0: AK823_07325.
L-Aspartate 4-semialdehyde <=> (2S,4S)-4-Hydroxy-2,3,4,5-tetrahydrodipicolinate. L-Aspartate 4-semialdehyde + Pyruvate <=> (2S,4S)-4-Hydroxy-2,3,4,5-tetrahydrodipicolinate + H2O (R10147, EC 4.3.3.7). Catalysed by 4-hydroxy-tetrahydrodipicolinate synthase: AK823_00930, AK823_06690.
3-Hydroxypimeloyl-CoA <=> 3-Oxopimeloyl-CoA. 3-Hydroxypimeloyl-CoA + NAD+ <=> 3-Oxopimeloyl-CoA + NADH + H+ (R05305, EC 1.1.1.35). Catalysed by 3-hydroxyacyl-CoA dehydrogenase / enoyl-CoA hydratase / 3-hydroxybutyryl-CoA epimerase: AK823_06760; 3-hydroxyacyl-CoA dehydrogenase / enoyl-CoA hydratase / 3-hydroxybutyryl-CoA epimerase / enoyl-CoA isomerase: fadB.
3-Oxopimeloyl-CoA <=> Glutaryl-CoA. 3-Oxopimeloyl-CoA + CoA <=> Glutaryl-CoA + Acetyl-CoA (R05586, EC 2.3.1.16). Catalysed by acetyl-CoA acyltransferase: fadA.
Xanthine <=> Urate. Xanthine + NAD+ + H2O <=> Urate + NADH + H+ (R02103, EC 1.17.1.4). Catalysed by xanthine dehydrogenase YagR molybdenum-binding subunit: AK823_10295; xanthine dehydrogenase YagS FAD-binding subunit: AK823_10300; xanthine dehydrogenase small subunit: AK823_07580; xanthine dehydrogenase large subunit: AK823_07575; xanthine dehydrogenase YagT iron-sulfur-binding subunit: AK823_10305.
5-Hydroxyisourate <=> 5-Hydroxy-2-oxo-4-ureido-2,5-dihydro-1H-imidazole-5-carboxylate. 5-Hydroxyisourate + H2O <=> 5-Hydroxy-2-oxo-4-ureido-2,5-dihydro-1H-imidazole-5-carboxylate (R06601, EC 3.5.2.17). Catalysed by 5-hydroxyisourate hydrolase: AK823_09965.
5-Hydroxy-2-oxo-4-ureido-2,5-dihydro-1H-imidazole-5-carboxylate <=> (S)-Allantoin. 5-Hydroxy-2-oxo-4-ureido-2,5-dihydro-1H-imidazole-5-carboxylate <=> (S)-Allantoin + CO2 (R06604, EC 4.1.1.97). Catalysed by 2-oxo-4-hydroxy-4-carboxy-5-ureidoimidazoline decarboxylase: AK823_09960.
(S)-Allantoin <=> Allantoate. (S)-Allantoin + H2O <=> Allantoate (R02425, EC 3.5.2.5). Catalysed by allantoinase: AK823_09980.
Urea <=> HCO3- + Ammonia. Urea + 2 H2O <=> HCO3- + 2 Ammonia (R13420, EC 3.5.1.5). Catalysed by urease subunit alpha: ureC (AK823_10365); urease subunit beta: ureB (AK823_10370); urease subunit gamma: ureA (AK823_10375).
Ammonia <=> L-Glutamine. ATP + L-Glutamate + Ammonia <=> ADP + Orthophosphate + L-Glutamine (R00253, EC 6.3.1.2). Catalysed by glutamine synthetase: AK823_04430, glnA (AK823_06160).
(S)-Ureidoglycine <=> (S)-Ureidoglycolate. (S)-Ureidoglycine + H2O <=> (S)-Ureidoglycolate + Ammonia (R05554, EC 3.5.3.26). Catalysed by (S)-ureidoglycine aminohydrolase: AK823_09985.
(S)-Allantoin <=> (R)(-)-Allantoin (R03925, EC 5.1.99.3). Catalysed by allantoin racemase: AK823_02380.
Acrylic acid <=> Acrylamide. Acrylic acid + Ammonia <=> Acrylamide + H2O (R05551, EC 3.5.1.4). Catalysed by amidase: AK823_02570, AK823_07265.
O-Succinyl-L-homoserine + Hydrogen sulfide <=> L-Homocysteine + Succinate (R01288, EC 2.5.1.-). Catalysed by O-succinylhomoserine sulfhydrylase: AK823_09085.
3-Oxoadipate <=> 2-Maleylacetate. 3-Oxoadipate + NAD+ <=> 2-Maleylacetate + NADH + H+ (R02988, EC 1.3.1.32). Catalysed by maleylacetate reductase: AK823_06795.
3-Oxoadipate <=> 2-Maleylacetate. 3-Oxoadipate + NADP+ <=> 2-Maleylacetate + NADPH + H+ (R02989, EC 1.3.1.32). Catalysed by maleylacetate reductase: AK823_06795.
3-Oxoadipate <=> 3-Oxoadipyl-CoA. Succinyl-CoA + 3-Oxoadipate <=> Succinate + 3-Oxoadipyl-CoA (R02990, EC 2.8.3.6). Catalysed by 3-oxoadipate CoA-transferase, alpha subunit: AK823_04975; 3-oxoadipate CoA-transferase, beta subunit: AK823_04970.
D-Glucose 1-phosphate <=> UDP-glucose. UTP + D-Glucose 1-phosphate <=> Diphosphate + UDP-glucose (R00289, EC 2.7.7.9). Catalysed by UTP--glucose-1-phosphate uridylyltransferase: AK823_00710.
UDP-glucose <=> UDP-glucuronate. UDP-glucose + H2O + 2 NAD+ <=> UDP-glucuronate + 2 NADH + 2 H+ (R00286, EC 1.1.1.22). Catalysed by UDPglucose 6-dehydrogenase: AK823_00720.
O-Phospho-L-serine <=> L-Serine. O-Phospho-L-serine + H2O <=> L-Serine + Orthophosphate (R00582, EC 3.1.3.3). Catalysed by phosphoserine phosphatase: AK823_11820.
(R)-Lactate <=> Pyruvate. (R)-Lactate + NAD+ <=> Pyruvate + NADH + H+ (R00704, EC 1.1.1.28). Catalysed by D-lactate dehydrogenase (quinone): AK823_04855.
Ethanol <=> Acetaldehyde. Ethanol + NAD+ <=> Acetaldehyde + NADH + H+ (R00754, EC 1.1.1.1). Catalysed by S-(hydroxymethyl)glutathione dehydrogenase / alcohol dehydrogenase: AK823_10210; alcohol dehydrogenase, propanol-preferring: AK823_09560.
D-Fructose 1-phosphate <=> Glycerone phosphate. D-Fructose 1-phosphate <=> Glycerone phosphate + D-Glyceraldehyde (R02568, EC 4.1.2.13). Catalysed by fructose-bisphosphate aldolase, class I: AK823_00520; fructose-bisphosphate aldolase, class II: AK823_03955.
D-Glucose 1-phosphate <=> alpha-D-Glucose 6-phosphate (R00959, EC 5.4.2.2). Catalysed by phosphomannomutase / phosphoglucomutase: AK823_03420.
Cholesterol <=> Cholest-4-en-3-one. Cholesterol + Oxygen <=> Cholest-4-en-3-one + Hydrogen peroxide (R01459, EC 1.1.3.6). Catalysed by cholesterol oxidase: AK823_01175.
Pyridoxamine <=> Pyridoxal. Pyridoxamine + H2O + Oxygen <=> Pyridoxal + Ammonia + Hydrogen peroxide (R01710, EC 1.4.3.5). Catalysed by pyridoxamine 5'-phosphate oxidase: AK823_05650.
Pyridoxine <=> Pyridoxal. Pyridoxine + Oxygen <=> Pyridoxal + Hydrogen peroxide (R01711, EC 1.4.3.5). Catalysed by pyridoxamine 5'-phosphate oxidase: AK823_05650.
L-Homoserine <=> O-Phospho-L-homoserine. ATP + L-Homoserine <=> ADP + O-Phospho-L-homoserine (R01771, EC 2.7.1.39). Catalysed by homoserine kinase type II: AK823_13075.
O-Phospho-L-homoserine <=> L-Threonine. O-Phospho-L-homoserine + H2O <=> L-Threonine + Orthophosphate (R01466, EC 4.2.3.1). Catalysed by threonine synthase: AK823_13565.
L-Homoserine <=> L-Aspartate 4-semialdehyde. L-Homoserine + NAD+ <=> L-Aspartate 4-semialdehyde + NADH + H+ (R01773, EC 1.1.1.3). Catalysed by homoserine dehydrogenase: AK823_01680.
L-Homoserine <=> L-Aspartate 4-semialdehyde. L-Homoserine + NADP+ <=> L-Aspartate 4-semialdehyde + NADPH + H+ (R01775, EC 1.1.1.3). Catalysed by homoserine dehydrogenase: AK823_01680.
L-Homoserine <=> O-Succinyl-L-homoserine. Succinyl-CoA + L-Homoserine <=> CoA + O-Succinyl-L-homoserine (R01777, EC 2.3.1.46). Catalysed by homoserine O-acetyltransferase/O-succinyltransferase: AK823_02445.
N-Succinyl-LL-2,6-diaminoheptanedioate <=> LL-2,6-Diaminoheptanedioate. N-Succinyl-LL-2,6-diaminoheptanedioate + H2O <=> Succinate + LL-2,6-Diaminoheptanedioate (R02734, EC 3.5.1.18). Catalysed by succinyl-diaminopimelate desuccinylase: AK823_03240.
LL-2,6-Diaminoheptanedioate <=> meso-2,6-Diaminoheptanedioate (R02735, EC 5.1.1.7). Catalysed by diaminopimelate epimerase: AK823_01335.
meso-2,6-Diaminoheptanedioate <=> L-Lysine. meso-2,6-Diaminoheptanedioate <=> L-Lysine + CO2 (R00451, EC 4.1.1.20). Catalysed by diaminopimelate decarboxylase: AK823_01330.
2-Carboxy-2,5-dihydro-5-oxofuran-2-acetate <=> 3-Carboxy-cis,cis-muconate (R03307, EC 5.5.1.2). Catalysed by 3-carboxy-cis,cis-muconate cycloisomerase: AK823_05465.
2-Carboxy-2,5-dihydro-5-oxofuran-2-acetate <=> 2-Oxo-2,3-dihydrofuran-5-acetate. 2-Carboxy-2,5-dihydro-5-oxofuran-2-acetate <=> 2-Oxo-2,3-dihydrofuran-5-acetate + CO2 (R03470, EC 4.1.1.44). Catalysed by 4-carboxymuconolactone decarboxylase: AK823_09335; 3-oxoadipate enol-lactonase / 4-carboxymuconolactone decarboxylase: AK823_05490.
3-Hydroxy-3-(4-methylpent-3-en-1-yl)glutaryl-CoA <=> 7-Methyl-3-oxo-6-octenoyl-CoA. 3-Hydroxy-3-(4-methylpent-3-en-1-yl)glutaryl-CoA <=> 7-Methyl-3-oxo-6-octenoyl-CoA + Acetate (R08090, EC 4.1.3.4). Catalysed by hydroxymethylglutaryl-CoA lyase: AK823_02015.
7-Methyl-3-oxo-6-octenoyl-CoA <=> 5-Methylhex-4-enoyl-CoA + Acetyl-CoA. 7-Methyl-3-oxo-6-octenoyl-CoA + CoA <=> 5-Methylhex-4-enoyl-CoA + Acetyl-CoA (R08091, EC 2.3.1.16). Catalysed by acetyl-CoA acyltransferase: fadA.
(2E)-5-Methylhexa-2,4-dienoyl-CoA <=> 3-Hydroxy-5-methylhex-4-enoyl-CoA. (2E)-5-Methylhexa-2,4-dienoyl-CoA + H2O <=> 3-Hydroxy-5-methylhex-4-enoyl-CoA (R08093, EC 4.2.1.17). Catalysed by enoyl-CoA hydratase: AK823_06820; 3-hydroxyacyl-CoA dehydrogenase / enoyl-CoA hydratase / 3-hydroxybutyryl-CoA epimerase: AK823_06760; 3-hydroxyacyl-CoA dehydrogenase / enoyl-CoA hydratase / 3-hydroxybutyryl-CoA epimerase / enoyl-CoA isomerase: fadB.
3-Hydroxy-5-methylhex-4-enoyl-CoA <=> 5-Methyl-3-oxo-4-hexenoyl-CoA. 3-Hydroxy-5-methylhex-4-enoyl-CoA + NAD+ <=> 5-Methyl-3-oxo-4-hexenoyl-CoA + NADH + H+ (R08094, EC 1.1.1.35). Catalysed by 3-hydroxyacyl-CoA dehydrogenase / enoyl-CoA hydratase / 3-hydroxybutyryl-CoA epimerase: AK823_06760; 3-hydroxyacyl-CoA dehydrogenase / enoyl-CoA hydratase / 3-hydroxybutyryl-CoA epimerase / enoyl-CoA isomerase: fadB.
5-Methyl-3-oxo-4-hexenoyl-CoA <=> 3-Methylcrotonyl-CoA. 5-Methyl-3-oxo-4-hexenoyl-CoA + CoA <=> 3-Methylcrotonyl-CoA + Acetyl-CoA (R08095, EC 2.3.1.16). Catalysed by acetyl-CoA acyltransferase: fadA.
2-Chloromaleylacetate <=> 2-Maleylacetate. 2-Chloromaleylacetate + NADH <=> 2-Maleylacetate + NAD+ + Cl- (R05355, EC 1.3.1.32). Catalysed by maleylacetate reductase: AK823_06795.
O-Phospho-L-serine <=> 3-Phosphonooxypyruvate. O-Phospho-L-serine + 2-Oxoglutarate <=> 3-Phosphonooxypyruvate + L-Glutamate (R04173, EC 2.6.1.52). Catalysed by phosphoserine aminotransferase: AK823_06190.
2,3,4,5-Tetrahydrodipicolinate <=> (2S,4S)-4-Hydroxy-2,3,4,5-tetrahydrodipicolinate. 2,3,4,5-Tetrahydrodipicolinate + NAD+ + H2O <=> (2S,4S)-4-Hydroxy-2,3,4,5-tetrahydrodipicolinate + NADH + H+ (R04198, EC 1.17.1.8). Catalysed by 4-hydroxy-tetrahydrodipicolinate reductase: AK823_00195.
2,3,4,5-Tetrahydrodipicolinate <=> (2S,4S)-4-Hydroxy-2,3,4,5-tetrahydrodipicolinate. 2,3,4,5-Tetrahydrodipicolinate + NADP+ + H2O <=> (2S,4S)-4-Hydroxy-2,3,4,5-tetrahydrodipicolinate + NADPH + H+ (R04199, EC 1.17.1.8). Catalysed by 4-hydroxy-tetrahydrodipicolinate reductase: AK823_00195.
3-Chloro-cis,cis-muconate <=> Protoanemonin. 3-Chloro-cis,cis-muconate <=> Protoanemonin + Hydrochloric acid + CO2 (R05390, EC 5.5.1.1). Catalysed by muconate cycloisomerase: AK823_05015.
2-Bromomaleylacetate <=> 2-Maleylacetate. 2-Bromomaleylacetate + NADH + H+ <=> 2-Maleylacetate + NAD+ + Bromide (R07781, EC 1.3.1.32). Catalysed by maleylacetate reductase: AK823_06795.
2,3,4,5-Tetrahydrodipicolinate <=> N-Succinyl-2-L-amino-6-oxoheptanedioate. Succinyl-CoA + 2,3,4,5-Tetrahydrodipicolinate + H2O <=> CoA + N-Succinyl-2-L-amino-6-oxoheptanedioate (R04365, EC 2.3.1.117). Catalysed by 2,3,4,5-tetrahydropyridine-2,6-dicarboxylate N-succinyltransferase: dapD (AK823_09400).
N-Succinyl-LL-2,6-diaminoheptanedioate <=> N-Succinyl-2-L-amino-6-oxoheptanedioate. N-Succinyl-LL-2,6-diaminoheptanedioate + 2-Oxoglutarate <=> N-Succinyl-2-L-amino-6-oxoheptanedioate + L-Glutamate (R04475, EC 2.6.1.17). Catalysed by acetylornithine/N-succinyldiaminopimelate aminotransferase: AK823_07470; N-succinyldiaminopimelate aminotransferase: AK823_02610.
1,2-Dichloroethane <=> 2-Chloroethanol. 1,2-Dichloroethane + H2O <=> 2-Chloroethanol + Hydrochloric acid (R05284, EC 3.8.1.5). Catalysed by haloalkane dehalogenase: AK823_10205.
Chloroacetaldehyde <=> Chloroacetic acid. Chloroacetaldehyde + NAD+ + H2O <=> Chloroacetic acid + NADH + H+ (R05286, EC 1.2.1.3). Catalysed by aldehyde dehydrogenase (NAD+): AK823_05680.
Chloroacetic acid <=> Glycolate. Chloroacetic acid + H2O <=> Glycolate + Hydrochloric acid (R05287, EC 3.8.1.2). Catalysed by 2-haloacid dehalogenase: AK823_10190.
4-Methylmuconolactone <=> 3-Methyl-cis,cis-hexadienedioate (R05300, EC 5.5.1.1). Catalysed by muconate cycloisomerase: AK823_05015.
trans-1,3-Dichloropropene <=> trans-3-Chloro-2-propene-1-ol. trans-1,3-Dichloropropene + H2O <=> trans-3-Chloro-2-propene-1-ol + Hydrochloric acid (R05367, EC 3.8.1.5). Catalysed by haloalkane dehalogenase: AK823_10205.
trans-3-Chloro-2-propene-1-ol <=> trans-3-Chloroallyl aldehyde. trans-3-Chloro-2-propene-1-ol + NAD+ <=> trans-3-Chloroallyl aldehyde + NADH + H+ (R05233, EC 1.1.1.1). Catalysed by S-(hydroxymethyl)glutathione dehydrogenase / alcohol dehydrogenase: AK823_10210; alcohol dehydrogenase, propanol-preferring: AK823_09560.
trans-3-Chloroallyl aldehyde <=> trans-3-Chloroacrylic acid. trans-3-Chloroallyl aldehyde + H2O <=> trans-3-Chloroacrylic acid + 2 H+ (R05237, EC 1.2.1.3). Catalysed by aldehyde dehydrogenase (NAD+): AK823_05680.
cis-1,3-Dichloropropene <=> cis-3-Chloro-2-propene-1-ol. cis-1,3-Dichloropropene + H2O <=> cis-3-Chloro-2-propene-1-ol + Hydrochloric acid (R05368, EC 3.8.1.5). Catalysed by haloalkane dehalogenase: AK823_10205.
cis-3-Chloro-2-propene-1-ol <=> cis-3-Chloroallyl aldehyde. cis-3-Chloro-2-propene-1-ol + NAD+ <=> cis-3-Chloroallyl aldehyde + NADH + H+ (R05234, EC 1.1.1.1). Catalysed by S-(hydroxymethyl)glutathione dehydrogenase / alcohol dehydrogenase: AK823_10210; alcohol dehydrogenase, propanol-preferring: AK823_09560.
cis-3-Chloroallyl aldehyde <=> cis-3-Chloroacrylic acid. cis-3-Chloroallyl aldehyde + H2O <=> cis-3-Chloroacrylic acid + 2 H+ (R05238, EC 1.2.1.3). Catalysed by aldehyde dehydrogenase (NAD+): AK823_05680.
1,3,4,6-Tetrachloro-1,4-cyclohexadiene <=> 2,4,5-Trichloro-2,5-cyclohexadiene-1-ol. 1,3,4,6-Tetrachloro-1,4-cyclohexadiene + H2O <=> 2,4,5-Trichloro-2,5-cyclohexadiene-1-ol + Hydrochloric acid (R05369, EC 3.8.1.5). Catalysed by haloalkane dehalogenase: AK823_10205.
2,4,5-Trichloro-2,5-cyclohexadiene-1-ol <=> 2,5-Dichloro-2,5-cyclohexadiene-1,4-diol. 2,4,5-Trichloro-2,5-cyclohexadiene-1-ol + H2O <=> 2,5-Dichloro-2,5-cyclohexadiene-1,4-diol + Hydrochloric acid (R05370, EC 3.8.1.5). Catalysed by haloalkane dehalogenase: AK823_10205.
Benzoylacetyl-CoA <=> Benzoyl-CoA. Benzoylacetyl-CoA + CoA <=> Benzoyl-CoA + Acetyl-CoA (R05506, EC 2.3.1.16). Catalysed by acetyl-CoA acyltransferase: fadA.
4-Chlorocatechol <=> 3-Chloro-cis,cis-muconate. 4-Chlorocatechol + Oxygen <=> 3-Chloro-cis,cis-muconate (R04258, EC 1.13.11.1). Catalysed by catechol 1,2-dioxygenase: AK823_05005.
Trimethylamine N-oxide <=> Trimethylamine. Trimethylamine + NADPH + H+ + Oxygen <=> Trimethylamine N-oxide + NADP+ + H2O (R05623, EC 1.14.13.148). Catalysed by trimethylamine monooxygenase: AK823_03630.
2,5-Dichloro-4-oxohex-2-enedioate <=> 2-Chloro-3-oxoadipate. 2,5-Dichloro-4-oxohex-2-enedioate + 2 NADH + 2 H+ <=> 2-Chloro-3-oxoadipate + Hydrochloric acid + 2 NAD+ (R06848, EC 1.3.1.32). Catalysed by maleylacetate reductase: AK823_06795.
1-Hydroxymethylnaphthalene <=> 1-Naphthaldehyde. 1-Hydroxymethylnaphthalene + NAD+ <=> 1-Naphthaldehyde + NADH + H+ (R06917, EC 1.1.1.1). Catalysed by S-(hydroxymethyl)glutathione dehydrogenase / alcohol dehydrogenase: AK823_10210; alcohol dehydrogenase, propanol-preferring: AK823_09560.
(2-Naphthyl)methanol <=> 2-Naphthaldehyde. (2-Naphthyl)methanol + NAD+ <=> 2-Naphthaldehyde + NADH + H+ (R06927, EC 1.1.1.1). Catalysed by S-(hydroxymethyl)glutathione dehydrogenase / alcohol dehydrogenase: AK823_10210; alcohol dehydrogenase, propanol-preferring: AK823_09560.
2-Phenylacetamide <=> Phenylacetic acid. 2-Phenylacetamide + H2O <=> Phenylacetic acid + Ammonia (R02540, EC 3.5.1.4). Catalysed by amidase: AK823_02570, AK823_07265.
beta-1,2,3,4,5,6-Hexachlorocyclohexane <=> beta-2,3,4,5,6-Pentachlorocyclohexanol. beta-1,2,3,4,5,6-Hexachlorocyclohexane + H2O <=> beta-2,3,4,5,6-Pentachlorocyclohexanol + Hydrochloric acid (R07669, EC 3.8.1.5). Catalysed by haloalkane dehalogenase: AK823_10205.
beta-2,3,4,5,6-Pentachlorocyclohexanol <=> beta-2,3,5,6-Tetrachloro-1,4-cyclohexanediol. beta-2,3,4,5,6-Pentachlorocyclohexanol + H2O <=> beta-2,3,5,6-Tetrachloro-1,4-cyclohexanediol + Hydrochloric acid (R07670, EC 3.8.1.5). Catalysed by haloalkane dehalogenase: AK823_10205.
Benzamide <=> Benzoate. Benzamide + H2O <=> Benzoate + Ammonia (R05590, EC 3.5.1.4). Catalysed by amidase: AK823_02570, AK823_07265.
Trinitrotoluene <=> 4-Hydroxylamino-2,6-dinitrotoluene. Trinitrotoluene + 2 NADPH + 2 H+ <=> 4-Hydroxylamino-2,6-dinitrotoluene + 2 NADP+ + H2O (R08014, EC 1.-.-.-). Catalysed by nitroreductase / dihydropteridine reductase: AK823_10150; N-ethylmaleimide reductase: AK823_01205, AK823_02665.
Trinitrotoluene <=> 4-Hydroxylamino-2,6-dinitrotoluene. Trinitrotoluene + 2 NADH + 2 H+ <=> 4-Hydroxylamino-2,6-dinitrotoluene + 2 NAD+ + H2O (R08017, EC 1.-.-.-). Catalysed by nitroreductase / dihydropteridine reductase: AK823_10150; N-ethylmaleimide reductase: AK823_01205, AK823_02665.
Trinitrotoluene <=> 2-Hydroxylamino-4,6-dinitrotoluene. Trinitrotoluene + 2 NADH + 2 H+ <=> 2-Hydroxylamino-4,6-dinitrotoluene + 2 NAD+ + H2O (R08042, EC 1.-.-.-). Catalysed by nitroreductase / dihydropteridine reductase: AK823_10150; N-ethylmaleimide reductase: AK823_01205, AK823_02665.
2-Fluorobenzoate <=> 2-Fluorocyclohexadiene-cis,cis-1,2-diol-1-carboxylate. 2-Fluorobenzoate + NADH + H+ + Oxygen <=> 2-Fluorocyclohexadiene-cis,cis-1,2-diol-1-carboxylate + NAD+ (R08100, EC 1.14.12.10). Catalysed by benzoate/toluate 1,2-dioxygenase subunit alpha: AK823_05000; benzoate/toluate 1,2-dioxygenase subunit beta: AK823_04995; benzoate/toluate 1,2-dioxygenase reductase component: AK823_04990.
2-Fluorobenzoate <=> 6-Fluorocyclohexadiene-cis,cis-1,2-diol-1-carboxylate. 2-Fluorobenzoate + NADH + H+ + Oxygen <=> 6-Fluorocyclohexadiene-cis,cis-1,2-diol-1-carboxylate + NAD+ (R08101, EC 1.14.12.10). Catalysed by benzoate/toluate 1,2-dioxygenase subunit alpha: AK823_05000; benzoate/toluate 1,2-dioxygenase subunit beta: AK823_04995; benzoate/toluate 1,2-dioxygenase reductase component: AK823_04990.
3-Fluorocatechol <=> 2-Fluoro-cis,cis-muconate. 3-Fluorocatechol + Oxygen <=> 2-Fluoro-cis,cis-muconate (R08114, EC 1.13.11.1). Catalysed by catechol 1,2-dioxygenase: AK823_05005.
4-Fluorocatechol <=> 3-Fluoro-cis,cis-muconate. 4-Fluorocatechol + Oxygen <=> 3-Fluoro-cis,cis-muconate (R08115, EC 1.13.11.1). Catalysed by catechol 1,2-dioxygenase: AK823_05005.
3-Fluoro-cis,cis-muconate <=> 4-Fluoromuconolactone (R08116, EC 5.5.1.1). Catalysed by muconate cycloisomerase: AK823_05015.
3-Fluorobenzoate <=> 3-Fluorocyclohexadiene-cis,cis-1,2-diol-1-carboxylate. 3-Fluorobenzoate + NADH + Oxygen + H+ <=> 3-Fluorocyclohexadiene-cis,cis-1,2-diol-1-carboxylate + NAD+ (R08108, EC 1.14.12.10). Catalysed by benzoate/toluate 1,2-dioxygenase subunit alpha: AK823_05000; benzoate/toluate 1,2-dioxygenase subunit beta: AK823_04995; benzoate/toluate 1,2-dioxygenase reductase component: AK823_04990.
3-Fluorocyclohexadiene-cis,cis-1,2-diol-1-carboxylate <=> 3-Fluorocatechol. 3-Fluorocyclohexadiene-cis,cis-1,2-diol-1-carboxylate + NAD+ <=> 3-Fluorocatechol + NADH + CO2 + H+ (R08111, EC 1.3.1.25). Catalysed by dihydroxycyclohexadiene carboxylate dehydrogenase: AK823_04985.
3-Fluorobenzoate <=> 5-Fluorocyclohexadiene-cis,cis-1,2-diol-1-carboxylate. 3-Fluorobenzoate + NADH + H+ + Oxygen <=> 5-Fluorocyclohexadiene-cis,cis-1,2-diol-1-carboxylate + NAD+ (R08109, EC 1.14.12.10). Catalysed by benzoate/toluate 1,2-dioxygenase subunit alpha: AK823_05000; benzoate/toluate 1,2-dioxygenase subunit beta: AK823_04995; benzoate/toluate 1,2-dioxygenase reductase component: AK823_04990.
5-Fluorocyclohexadiene-cis,cis-1,2-diol-1-carboxylate <=> 4-Fluorocatechol. 5-Fluorocyclohexadiene-cis,cis-1,2-diol-1-carboxylate + NAD+ <=> 4-Fluorocatechol + NADH + CO2 + H+ (R08112, EC 1.3.1.25). Catalysed by dihydroxycyclohexadiene carboxylate dehydrogenase: AK823_04985.
4-Fluorobenzoate <=> 4-Fluorocyclohexadiene-cis,cis-1,2-diol-1-carboxylate. 4-Fluorobenzoate + NADH + H+ + Oxygen <=> 4-Fluorocyclohexadiene-cis,cis-1,2-diol-1-carboxylate + NAD+ (R08110, EC 1.14.12.10). Catalysed by benzoate/toluate 1,2-dioxygenase subunit alpha: AK823_05000; benzoate/toluate 1,2-dioxygenase subunit beta: AK823_04995; benzoate/toluate 1,2-dioxygenase reductase component: AK823_04990.
4-Fluorocyclohexadiene-cis,cis-1,2-diol-1-carboxylate <=> 4-Fluorocatechol. 4-Fluorocyclohexadiene-cis,cis-1,2-diol-1-carboxylate + NAD+ <=> 4-Fluorocatechol + NADH + CO2 + H+ (R08113, EC 1.3.1.25). Catalysed by dihydroxycyclohexadiene carboxylate dehydrogenase: AK823_04985.
Tetrachlorocatechol <=> Tetrachloro-cis,cis-muconate. Tetrachlorocatechol + Oxygen <=> Tetrachloro-cis,cis-muconate (R09134, EC 1.13.11.1). Catalysed by catechol 1,2-dioxygenase: AK823_05005.
2,3,5-Trichloromaleylacetate <=> 2,4-Dichloro-3-oxoadipate. 2,3,5-Trichloromaleylacetate + 2 NADH + 2 H+ <=> 2,4-Dichloro-3-oxoadipate + 2 NAD+ + Hydrochloric acid (R09137, EC 1.3.1.32). Catalysed by maleylacetate reductase: AK823_06795.
2,3,5-Trichloromaleylacetate <=> 2,4-Dichloro-3-oxoadipate. 2,3,5-Trichloromaleylacetate + 2 NADPH + 2 H+ <=> 2,4-Dichloro-3-oxoadipate + 2 NADP+ + Hydrochloric acid (R09138, EC 1.3.1.32). Catalysed by maleylacetate reductase: AK823_06795.
2-Chloro-5-methylmaleylacetate <=> 5-Methylmaleylacetate. 2-Chloro-5-methylmaleylacetate + NADH + H+ <=> 5-Methylmaleylacetate + NAD+ + Hydrochloric acid (R09223, EC 1.3.1.32). Catalysed by maleylacetate reductase: AK823_06795.
5-Methylmaleylacetate <=> 2-Methyl-3-oxoadipate. 5-Methylmaleylacetate + NADH + H+ <=> 2-Methyl-3-oxoadipate + NAD+ (R09224, EC 1.3.1.32). Catalysed by maleylacetate reductase: AK823_06795.
2-Aminoethylphosphonate <=> Phosphonoacetaldehyde. 2-Aminoethylphosphonate + Oxygen + H2O <=> Phosphonoacetaldehyde + Ammonia + Hydrogen peroxide (R13389, EC 1.5.3.27). Catalysed by 2-(methylaminoethyl)phosphonate oxidase: AK823_06920.
3,24-Dioxocholest-4-en-26-oyl-CoA <=> 3-Oxochol-4-en-24-oyl-CoA. 3,24-Dioxocholest-4-en-26-oyl-CoA + CoA <=> 3-Oxochol-4-en-24-oyl-CoA + Propanoyl-CoA (R13467, EC 2.3.1.16). Catalysed by acetyl-CoA acyltransferase: fadA.
3,22-Dioxochol-4-en-24-oyl-CoA <=> 3-Oxopregnene-20-carboxyl-CoA. 3,22-Dioxochol-4-en-24-oyl-CoA + CoA <=> 3-Oxopregnene-20-carboxyl-CoA + Acetyl-CoA (R13471, EC 2.3.1.16). Catalysed by acetyl-CoA acyltransferase: fadA.
3-[(3aS,4S,5R,7aS)-5-Hydroxy-7a-methyl-1-oxooctahydro-1H-inden-4-yl]-3-oxopropanoyl-CoA <=> (3aS,4S,5R,7aS)-5-Hydroxy-7a-methyl-1-oxooctahydro-1H-indene-4-carboxyl-CoA + Acetyl-CoA. 3-[(3aS,4S,5R,7aS)-5-Hydroxy-7a-methyl-1-oxooctahydro-1H-inden-4-yl]-3-oxopropanoyl-CoA + CoA <=> (3aS,4S,5R,7aS)-5-Hydroxy-7a-methyl-1-oxooctahydro-1H-indene-4-carboxyl-CoA + Acetyl-CoA (R13479, EC 2.3.1.16). Catalysed by acetyl-CoA acyltransferase: fadA.
9-Carboxy-6-methyl-3,7-dioxononanoyl-CoA <=> 7-Carboxy-4-methyl-5-oxoheptanoyl-CoA. 9-Carboxy-6-methyl-3,7-dioxononanoyl-CoA + CoA <=> 7-Carboxy-4-methyl-5-oxoheptanoyl-CoA + Acetyl-CoA (R13483, EC 2.3.1.16). Catalysed by acetyl-CoA acyltransferase: fadA.

## Other genes on the map
AK823_06765: CoA-transferase [K01796; EC 5.1.99.4]
AK823_08390: 2Fe-2S ferredoxin [K04755]

The pathway described above: Microbial metabolism in diverse environments - Psychrobacter sp. P2G3
KEGG pathway pspg01120

## Modules complete in this genome
Pentose phosphate pathway, non-oxidative phase, fructose-6P => ribose-5P (M00007)
Benzene degradation, benzene => catechol (M00548)
Benzoate degradation, benzoate => catechol / methylbenzoate => methylcatechol (M00551)
Catechol ortho-cleavage, catechol => 3-oxoadipate (M00568)
Phosphate acetyltransferase-acetate kinase pathway, acetyl-CoA => acetate (M00579)
CAM (Crassulacean acid metabolism), dark (M00168)
Dimethylsulfoniopropionate (DMSP) degradation, cleavage pathway, DMSP => propionyl-CoA (M00993)
Methylcitrate cycle (M00982)

## Related pathways
Glycolysis / Gluconeogenesis; Citrate cycle (TCA cycle); Pentose phosphate pathway; Fructose and mannose metabolism; Ascorbate and aldarate metabolism; Purine metabolism; Glycine, serine and threonine metabolism; Lysine biosynthesis; Lysine degradation; Tyrosine metabolism; Phenylalanine metabolism; Chlorocyclohexane and chlorobenzene degradation; Benzoate degradation; Fluorobenzoate degradation; Inositol phosphate metabolism; Pyruvate metabolism; Xylene degradation; Toluene degradation; Chloroalkane and chloroalkene degradation; Naphthalene degradation; Aminobenzoate degradation; Glyoxylate and dicarboxylate metabolism; Nitrotoluene degradation; Styrene degradation; Methane metabolism; Carbon fixation by Calvin cycle; Other carbon fixation pathways; Vitamin B6 metabolism; Nicotinate and nicotinamide metabolism; Pinene, camphor and geraniol degradation; Nitrogen metabolism; Sulfur metabolism; Caprolactam degradation
